Transport in Salmonella enterica subsp. enterica serovar Typhimurium str. LT2
Subsystem of STM_v1_0 (opencobra/m_model_collection), a genome-scale metabolic model of Salmonella enterica subsp. enterica serovar Typhimurium str. LT2. It holds 33 reactions and 29 genes.
The model file names no subsystems; reactions are grouped by the subsystem or pathway that their identifiers have in BiGG, VMH, KEGG or MetaCyc, so a group may be only a fragment of its pathway.

1. adenosine transport in via proton symport reversible periplasm
   H [periplasm] + Adenosine [periplasm] <-> H [cytosol] + Adenosine [cytosol]
   Genes: xapB

2. DsbA protein reoxidation reaction aerobic
   periplasmic-protein-disulfide-isomerase-I-reduced [periplasm] + Ubiquinone-8 [cytosol] -> periplasmic-protein-disulfide-isomerase-I-oxidized [periplasm] + Ubiquinol-8 [cytosol]
   Genes: dsbA and dsbB

3. DsbA protein reoxidation reaction anaerobic
   Menaquinone-8 [cytosol] + periplasmic-protein-disulfide-isomerase-I-reduced [periplasm] -> Menaquinol-8 [cytosol] + periplasmic-protein-disulfide-isomerase-I-oxidized [periplasm]
   Genes: dsbA and dsbB

4. D glucoseMaltotriose transport via diffusion extracellular to periplasm irreversible
   D-Glucose [extracellular] -> D-Glucose [periplasm]
   Genes: lamB

5. inosine transport in via proton symport reversible periplasm
   H [periplasm] + Inosine [periplasm] <-> H [cytosol] + Inosine [cytosol]
   Genes: xapB

6. S Propane 1 2 diol facilitated transport 2 periplasm
   S-Propane-1-2-diol [periplasm] <-> S-Propane-1-2-diol [cytosol]
   Genes: pduF

7. cobalt II transport via ABC system periplasm II
   Co2 [periplasm] <-> Co2 [cytosol]
   Genes: cbiM and cbiN

8. Manganese Mn2 transport via ABC system periplasm
   H2O [cytosol] + Mn2 [periplasm] + ATP [cytosol] -> Mn2 [cytosol] + Phosphate [cytosol] + H [cytosol] + ADP [cytosol]
   Genes: sitA and sitB and sitC and sitD

9. 4 aminobenzoate extracellular to cytosol
   4-Aminobenzoate [extracellular] <-> 4-Aminobenzoate [cytosol]

10. betaine (glycine betaine) transport into periplasm
   Glycine-betaine [extracellular] <-> Glycine-betaine [periplasm]

11. betaine (glycine betaine) transport in/out via proton symport
   H [periplasm] + Glycine-betaine [periplasm] <-> Glycine-betaine [cytosol] + H [cytosol]
   Genes: proP

12. Chitobiose transport into periplasm
   Chitobiose [extracellular] -> Chitobiose [periplasm]

13. Chitobiose transport via PTS
   Phosphoenolpyruvate [cytosol] + Chitobiose [periplasm] -> Pyruvate [cytosol] + chitobiose-6-phosphate [cytosol]
   Genes: celC and celA and celB and ptsH and ptsI Closed in the default model.

14. Nicotinamide riboside transport into periplasm
   N-Ribosylnicotinamide [extracellular] -> N-Ribosylnicotinamide [periplasm]

15. Nicotinamide riboside transport
   N-Ribosylnicotinamide [periplasm] -> N-Ribosylnicotinamide [cytosol]
   Genes: pnuC

16. O-antigen unit (O5) translocase
   H [periplasm] + Undecaprenyl diphosphate galactose-rhamnose-mannose-abequose-acetyl [cytosol] -> Undecaprenyl diphosphate galactose-rhamnose-mannose-abequose-acetyl [periplasm] + H [cytosol]
   Genes: wzxE

17. O-antigen unit (O5) translocase
   Undecaprenyl diphosphate galactose-rhamnose-mannose-abequose-acetyl [periplasm] -> Undecaprenyl diphosphate galactose-rhamnose-mannose-abequose-acetyl [extracellular]

18. tricarballylate transport into periplasm
   tricarballylate [extracellular] -> tricarballylate [periplasm]

19. tricarballylate transport in via proton symport
   H [periplasm] + tricarballylate [periplasm] -> tricarballylate [cytosol] + H [cytosol]
   Genes: citA

20. Trithionate transport
   Trithionate [extracellular] -> Trithionate [periplasm]

21. L-leucine transport in via sodium symport
   Sodium [periplasm] + L-Leucine [periplasm] <-> L-Leucine [cytosol] + Sodium [cytosol]
   Genes: brnQ

22. O-antigen translocase
   Undecaprenyl diphosphate galactose-rhamnose-mannose-abequose [cytosol] -> Undecaprenyl diphosphate galactose-rhamnose-mannose-abequose [periplasm]
   Genes: wzxE Closed in the default model.

23. O-antigen translocase
   Undecaprenyl diphosphate galactose-rhamnose-mannose-abequose [periplasm] -> Undecaprenyl diphosphate galactose-rhamnose-mannose-abequose [extracellular] Closed in the default model.

24. 4-hydroxy-L-threonine transport
   4-Hydroxy-L-threonine [extracellular] <-> 4-Hydroxy-L-threonine [periplasm]
   Genes: phoE or ompF or ompN or ompC

25. Enterobactin secretion
   H [periplasm] + Enterochelin [periplasm] -> H [cytosol] + Enterochelin [extracellular]
   Genes: tolC

26. L-gulonate transport
   L-gulonate [extracellular] <-> L-gulonate [periplasm]
   Genes: phoE or ompF or ompN or ompC

27. 1-deoxy-d-xyluose transport
   1-deoxy-D-xylulose [extracellular] <-> 1-deoxy-D-xylulose [periplasm]
   Genes: phoE or ompF or ompN or ompC

28. myo-inositol transport
   H [periplasm] + myo-Inositol [periplasm] -> myo-Inositol [cytosol] + H [cytosol]

29. Hexadecanoate transport via proton symport
   H [periplasm] + Hexadecanoate-n-C160 [periplasm] -> Hexadecanoate-n-C160 [cytosol] + H [cytosol]
   Genes: fadL

30. Octadecanoate transport via proton symport
   H [periplasm] + octadecanoate-n-C180 [periplasm] -> octadecanoate-n-C180 [cytosol] + H [cytosol]
   Genes: vacJ

31. Octadecenoate transport via proton symport
   H [periplasm] + octadecenoate-n-C181 [periplasm] -> H [cytosol] + octadecenoate-n-C181 [cytosol]
   Genes: vacJ

32. Tetradecanoate transport via proton symport
   H [periplasm] + tetradecanoate-n-C140 [periplasm] -> H [cytosol] + tetradecanoate-n-C140 [cytosol]
   Genes: yfdC

33. Dodecanoate transport via proton symport
   H [periplasm] + Dodecanoate-n-C120 [periplasm] -> H [cytosol] + Dodecanoate-n-C120 [cytosol]
   Genes: yfdC

Genes: xapB, dsbA, dsbB, lamB, pduF, cbiM, cbiN, sitA, sitB, sitC, sitD, proP, celC, celA, celB, ptsH, ptsI, pnuC, wzxE, citA, brnQ, phoE, ompF, ompN, ompC, tolC, fadL, vacJ, yfdC